Galactose metabolism in Staphylococcus aureus M0770
Subsystem of AGORA2 Staphylococcus aureus M0770, a genome-scale metabolic model of Staphylococcus aureus M0770, version 2.01. It holds 9 reactions and 6 genes.

1. 6-phospho-beta-galactosidase (6PGALSZ), EC 3.2.1.85
   Water + Lactose 6-phosphate ⇌ 6-Phospho-D-galactose + D-glucose  (cytosol)

2. 6-phospho-beta-galactosidase (6PGALSZ2i), EC 3.2.1.85
   Water + Lactose 6-phosphate ⇌ 6-Phospho-D-galactose + beta D-glucose  (cytosol)
   Genes: U3E_RS06810

3. galactose-6-phosphate isomerase (GAL6PI), EC 5.3.1.26
   6-Phospho-D-galactose ⇌ D-Tagatose 6-phosphate  (cytosol)

4. Galactitol-1-phosphate dehydrogenase (GLTPD), EC 1.1.1.251
   Galactitol 1-phosphate + Nicotinamide adenine dinucleotide ⇌ proton + Nicotinamide adenine dinucleotide - reduced + D-Tagatose 6-phosphate  (cytosol)
   Genes: U3E_RS10540

5. Galactokinase (GALK), EC 2.7.1.6
   ATP + D-Galactose → ADP + D-galactopyranose 1-phosphate + proton  (cytosol)

6. UDPglucose-Hexose-1-Phosphate Uridylyltransferase (UGLT), EC 2.7.7.12
   D-galactopyranose 1-phosphate + UDPglucose ⇌ D-Glucose 1-phosphate + UDP-D-galactose(2-)  (cytosol)

7. UTP-Glucose-1-Phosphate Uridylyltransferase (GALU), EC 2.7.7.9
   D-Glucose 1-phosphate + proton + UTP ⇌ Diphosphate + UDPglucose  (cytosol)
   Genes: U3E_RS08305

8. UDPglucose 4-Epimerase (UDPG4E), EC 5.1.3.2
   UDPglucose ⇌ UDP-D-galactose(2-)  (cytosol)
   Genes: U3E_RS09945 or U3E_RS10120

9. Tagatose-bisphosphate aldolase (TGBPA), EC 4.1.2.40
   D-Tagatose 1,6-biphosphate ⇌ Dihydroxyacetone phosphate + Glyceraldehyde 3-phosphate  (cytosol)
   Genes: U3E_RS06825

Genes: U3E_RS06810, U3E_RS08305, U3E_RS10540, U3E_RS06825, U3E_RS09945, U3E_RS10120